One subsystem of Path2Models BMID000000140342, a genome-scale metabolic model of Corynebacterium resistens (strain DSM 45100 / JCM 12819 / GTC 2026): 3 reactions and 3 genes.
The model assigns no subsystems; reactions are grouped by the KEGG pathway of their KEGG reaction, so a group may be only a fragment of its pathway. Arrows are two-way because the pipeline did not curate directions.

- 3-methyl-2-oxobutanoate + L-glutamate <=> L-valine zwitterion + 2-oxoglutarate in the intracellular. L-Valine:2-oxoglutarate aminotransferase (EC 2.6.1.42, 2.6.1.6), encoded by CRES_0749 or CRES_0073 or MetaCyc_GIVW_769_MONOMER.
- 2-oxoglutarate + L-isoleucine zwitterion <=> (S)-3-methyl-2-oxovalerate + L-glutamate in the intracellular. L-Isoleucine:2-oxoglutarate aminotransferase (EC 2.6.1.42, 2.6.1.67), encoded by CRES_0749 or MetaCyc_GIVW_769_MONOMER.
- 4-methyl-2-oxopentanoate + L-glutamate <=> L-leucine zwitterion + 2-oxoglutarate in the intracellular. L-Leucine:2-oxoglutarate aminotransferase (EC 2.6.1.42, 2.6.1.6, 2.6.1.67), encoded by CRES_0749 or MetaCyc_GIVW_769_MONOMER.

Subsystem: Glucosinolate biosynthesis